Flagellar assembly - Zymomonas mobilis subsp. mobilis NRRL B-12526
KEGG pathway zmr02040
Organism: Zymomonas mobilis subsp. mobilis NRRL B-12526 (Prokaryotes > Bacteria > Alphaproteobacteria > Zymomonas)
Derived from the reference map by orthology, which does not show that the pathway is active here.
Class: Cellular Processes > Cell motility

Genes:
  A254_00649: flagellar hook-basal body protein FliE [K02408]
  fliF (A254_00648): Flagellar M-ring protein [K02409]
  fliG (A254_00647): Flagellar motor switch protein FliG [K02410]
  A254_00646: hypothetical protein [K02411]
  fliI (A254_00645): Flagellum-specific ATP synthase [K02412; EC 7.4.2.8]
  A254_00642: flagellar basal body-associated protein FliL [K02415]
  fliM (A254_00641): Flagellar motor switch protein FliM [K02416]
  fliN (A254_00640): Flagellar motor switch protein FliN [K02417]
  A254_00639: flagellar biosynthetic protein FliO [K02418]
  fliP (A254_00638): Flagellar biosynthetic protein fliP precursor [K02419]
  fliQ (A254_00637): Flagellar biosynthetic protein FliQ [K02420]
  A254_00636: flagellar biosynthesis protein FliR [K02421]
  A254_00656: type III secretion system protein InvA [K02400]
  flhB (A254_00635): Flagellar biosynthetic protein flhB [K02401]
  A254_00659: flagellar basal body P-ring biosynthesis protein FlgA [K02386]
  flgB (A254_00662): Putative proximal rod protein [K02387]
  flgC (A254_00663): Putative proximal rod protein [K02388]
  flgD (A254_00664): Basal-body rod modification protein flgD [K02389]
  flgE (A254_00665): Flagellar hook protein flgE [K02390]
  flgF (A254_00666): Putative proximal rod protein [K02391]
  flgG (A254_00667): Distal rod protein [K02392]
  flgH (A254_00668): Basal body L-ring protein [K02393]
  flgI (A254_00669): Basal body P-ring protein [K02394]
  A254_00670: peptidoglycan hydrolase [K02395]
  flgK (A254_00671): Flagellar hook-associated protein 1 [K02396]
  flgL (A254_00672): Hook-filament junction protein [K02397]
  hag (A254_00651): Flagellin [K02406]
  fliD (A254_00634): Flagellar cap protein [K02407]
  fliS (A254_00633): Flagellar protein fliS [K02422]
  A254_00661: flagellar motor protein MotA [K02556]
  A254_00673: flagellar motor protein MotA [K02556]
  motB (A254_00674): Chemotaxis protein MotB [K02557]
  A254_00660: flagellar motor protein MotD [K02557]
  A254_00658: flagellar biosynthesis anti-sigma factor FlgM [K02398]
  sigA (A254_01537): Sigma-70 [K03086]
  A254_00455: acetoacetate metabolism regulatory protein AtoC [K10941]
  A254_00971: RNA polymerase factor sigma-54 [K03092]
  zraR (A254_00650): Transcriptional regulatory protein ZraR [K10943]
  fliA (A254_00654): Sigma-F factor [K02405]
